bin3_SPAdes_re-assembly_contigs.fa_assembly.RAST.mdl (vicru93/Community-scale-metabolic-modelling-in-AD): Porphyrin and chlorophyll metabolism
Organism: an organism or community that the file does not name
26 reactions and 39 genes.
The model file names no subsystems; reactions are grouped by the subsystem or pathway that their identifiers have in BiGG, VMH, KEGG or MetaCyc, so a group may be only a fragment of its pathway.

1. cobalt-precorrin-4 methyltransferase, EC 2.1.1.133
   S-Adenosyl-L-methionine + Cobalt-precorrin 4 ⇌ S-Adenosyl-homocysteine + H+ + Cobalt-precorrin 5  (cytosol)
   Genes: bin3_SPAdes_re-assembly_contigs.fa_assembly.RAST.CDS.2823 and bin3_SPAdes_re-assembly_contigs.fa_assembly.RAST.CDS.2823_mRNA

2. S-adenosyl-L-methionine:cobalt-precorrin-5B (C1)-methyltransferase, EC 2.1.1.195
   S-Adenosyl-L-methionine + Cobalt-precorrin 5B ⇌ S-Adenosyl-homocysteine + H+ + Cobalt-precorrin 6  (cytosol)
   Genes: bin3_SPAdes_re-assembly_contigs.fa_assembly.RAST.CDS.1295 and bin3_SPAdes_re-assembly_contigs.fa_assembly.RAST.CDS.1185_mRNA and bin3_SPAdes_re-assembly_contigs.fa_assembly.RAST.CDS.1295_mRNA and bin3_SPAdes_re-assembly_contigs.fa_assembly.RAST.CDS.1185

3. rxn07588, EC 2.1.1.132, 2.1.1.-
   S-Adenosyl-L-methionine + Cobalt-precorrin 6B ⇌ S-Adenosyl-homocysteine + H+ + Cobalt-precorrin 7  (cytosol)
   Genes: bin3_SPAdes_re-assembly_contigs.fa_assembly.RAST.CDS.2821_mRNA and bin3_SPAdes_re-assembly_contigs.fa_assembly.RAST.CDS.2821

4. S-adenosyl-L-methionine:cobalt-factor-II C20-methyltransferase, EC 2.1.1.151
   S-Adenosyl-L-methionine + Cobalt-precorrin 2 ⇌ S-Adenosyl-homocysteine + H+ + Cobalt-factor III  (cytosol)
   Genes: bin3_SPAdes_re-assembly_contigs.fa_assembly.RAST.CDS.2822 and bin3_SPAdes_re-assembly_contigs.fa_assembly.RAST.CDS.2822_mRNA

5. S-adenosyl-L-methionine:precorrin-7 C15-methyltransferase (C-12-decarboxylating), EC 2.1.1.196
   S-Adenosyl-L-methionine + Cobalt-precorrin 7 → CO2 + S-Adenosyl-homocysteine + Cobalt-precorrin 8  (cytosol)
   Genes: bin3_SPAdes_re-assembly_contigs.fa_assembly.RAST.CDS.1186 and bin3_SPAdes_re-assembly_contigs.fa_assembly.RAST.CDS.1186_mRNA

6. S-adenosyl-L-methionine:cobalt-precorrin-7 C5-methyltransferase, EC 2.1.1.289
   S-Adenosyl-L-methionine + Cobalt-precorrin 7 → S-Adenosyl-homocysteine + H+ + Cobalt-precorrin 8  (cytosol)
   Genes: bin3_SPAdes_re-assembly_contigs.fa_assembly.RAST.CDS.1186 and bin3_SPAdes_re-assembly_contigs.fa_assembly.RAST.CDS.1186_mRNA

7. porphobilinogen:(4-[2-carboxyethyl]-3-[carboxymethyl]pyrrol-2-yl)methyltransferase (hydrolysing), EC 4.3.1.8, 2.5.1.61
   H2O + 4 Porphobilinogen → 4 NH3 + Hydroxymethylbilane  (cytosol)
   Genes: bin3_SPAdes_re-assembly_contigs.fa_assembly.RAST.CDS.3916_mRNA and bin3_SPAdes_re-assembly_contigs.fa_assembly.RAST.CDS.3916

8. Hydroxymethylbilane hydro-lyase(cyclizing), EC 4.2.1.75
   Hydroxymethylbilane ⇌ H2O + UroporphyrinogenIII  (cytosol)
   Genes: bin3_SPAdes_re-assembly_contigs.fa_assembly.RAST.CDS.3979 and bin3_SPAdes_re-assembly_contigs.fa_assembly.RAST.CDS.3979_mRNA

9. ATP:cob(I)yrinic acid-a,c-diamide Cobeta-adenosyltransferase, EC 2.5.1.17
   ATP + H+ + Cob(I)yrinate diamide → Triphosphate + Adenosyl cobyrinate diamide  (cytosol)
   Genes: bin3_SPAdes_re-assembly_contigs.fa_assembly.RAST.CDS.1913_mRNA and bin3_SPAdes_re-assembly_contigs.fa_assembly.RAST.CDS.1913

10. [c0], EC 2.5.1.17
   2 ATP + Reduced-Flavoproteins + 2 Cbi(II) ⇌ 3 H+ + 2 Triphosphate + 2 Adenosyl cobinamide + Oxidized-Flavoproteins  (cytosol)
   Genes: bin3_SPAdes_re-assembly_contigs.fa_assembly.RAST.CDS.1913_mRNA and bin3_SPAdes_re-assembly_contigs.fa_assembly.RAST.CDS.1913

11. ATP:cob(I)alamin Co-beta-adenosyltransferase, EC 2.5.1.17
   ATP + Cbl ⇌ Calomide + Triphosphate  (cytosol)
   Genes: bin3_SPAdes_re-assembly_contigs.fa_assembly.RAST.CDS.1913_mRNA and bin3_SPAdes_re-assembly_contigs.fa_assembly.RAST.CDS.1913

12. Adenosyl cobinamide kinase, EC 2.7.1.156
   ATP + Adenosyl cobinamide → Adenosyl cobinamide phosphate + ADP + H+  (cytosol)

13. Adenosyl cobinamide phosphate guanyltransferase, EC 2.7.7.62
   GTP + Adenosyl cobinamide phosphate → Adenosylcobinamide-GDP + PPi + H+  (cytosol)

14. Adenosylcobalamin 5'-phosphate synthase, EC 2.7.8.26
   alpha-Ribazole + Adenosylcobinamide-GDP → H+ + GMP + Calomide  (cytosol)

15. adenosylcobyric acid synthase (glutamine-hydrolysing), EC 6.3.5.10
   4 H2O + 4 ATP + 4 L-Glutamine + Adenosyl cobyrinate diamide → 4 ADP + 4 Phosphate + 4 L-Glutamate + 4 H+ + Adenosylcobyric acid  (cytosol)
   Genes: bin3_SPAdes_re-assembly_contigs.fa_assembly.RAST.CDS.1320 and bin3_SPAdes_re-assembly_contigs.fa_assembly.RAST.CDS.1320_mRNA

16. S-Adenosyl-L-methionine:uroporphyrin-III C-methyltransferase, EC 1.3.1.76
   NAD + Precorrin 2 ⇌ NADH + 2 H+ + Sirohydrochlorin  (cytosol)
   Genes: bin3_SPAdes_re-assembly_contigs.fa_assembly.RAST.CDS.967

17. sirohydrochlorin cobalt-lyase, EC 4.99.1.3
   Co2+ + Sirohydrochlorin ⇌ 2 H+ + Cobalt-precorrin 2  (cytosol)
   Genes: bin3_SPAdes_re-assembly_contigs.fa_assembly.RAST.CDS.2391_mRNA and bin3_SPAdes_re-assembly_contigs.fa_assembly.RAST.CDS.2391

18. S-Adenosyl-L-methionine:uroporphyrin-III C-methyltransferase, EC 4.99.1.4
   2 H+ + Siroheme ⇌ Sirohydrochlorin + Fe2+  (cytosol)
   Genes: bin3_SPAdes_re-assembly_contigs.fa_assembly.RAST.CDS.967

19. Fe(II):oxygen oxidoreductase, EC 1.16.3.1
   O2 + 4 H+ + 4 Fe2+ → 2 H2O + 4 fe3  (cytosol)
   Genes: bin3_SPAdes_re-assembly_contigs.fa_assembly.RAST.CDS.1253_mRNA and bin3_SPAdes_re-assembly_contigs.fa_assembly.RAST.CDS.1253

20. L-threonine-O-3-phosphate carboxy-lyase, EC 4.1.1.81
   H+ + L-Threonine phosphate → CO2 + (R)-1-Aminopropan-2-yl phosphate  (cytosol)
   Genes: bin3_SPAdes_re-assembly_contigs.fa_assembly.RAST.CDS.2458 and bin3_SPAdes_re-assembly_contigs.fa_assembly.RAST.CDS.2458_mRNA

21. (S)-4-Amino-5-oxopentanoate 4,5-aminomutase, EC 5.4.3.8
   5-Aminolevulinate ⇌ L-Glutamate1-semialdehyde  (cytosol)
   Genes: bin3_SPAdes_re-assembly_contigs.fa_assembly.RAST.CDS.3917 and bin3_SPAdes_re-assembly_contigs.fa_assembly.RAST.CDS.3917_mRNA

22. ATP:cobinamide Cobeta-adenosyltransferase, EC 2.5.1.17
   ATP + H+ + Cobinamide → Triphosphate + Adenosyl cobinamide  (cytosol)
   Genes: bin3_SPAdes_re-assembly_contigs.fa_assembly.RAST.CDS.1913_mRNA and bin3_SPAdes_re-assembly_contigs.fa_assembly.RAST.CDS.1913

23. cobyrinate:L-glutamine amido-ligase (ADP-forming), EC 6.3.5.11
   2 H2O + 2 ATP + 2 L-Glutamine + Cobyrinate → 2 ADP + 2 Phosphate + 2 L-Glutamate + 2 H+ + Cob(II)yrinate diamide  (cytosol)
   Genes: bin3_SPAdes_re-assembly_contigs.fa_assembly.RAST.CDS.4171_mRNA and bin3_SPAdes_re-assembly_contigs.fa_assembly.RAST.CDS.971_mRNA and bin3_SPAdes_re-assembly_contigs.fa_assembly.RAST.CDS.4171 and bin3_SPAdes_re-assembly_contigs.fa_assembly.RAST.CDS.971

24. hydrogenobyrinic-acid-a,c-diamide:cobalt cobalt-ligase (ADP-forming), EC 6.6.1.2
   H2O + ATP + Co2+ + Hydrogenobyrinate diamide ⇌ ADP + Phosphate + 5 H+ + Cob(II)yrinate diamide  (cytosol)
   Genes: (bin3_SPAdes_re-assembly_contigs.fa_assembly.RAST.CDS.3144_mRNA and bin3_SPAdes_re-assembly_contigs.fa_assembly.RAST.CDS.3144) or (bin3_SPAdes_re-assembly_contigs.fa_assembly.RAST.CDS.1875 and bin3_SPAdes_re-assembly_contigs.fa_assembly.RAST.CDS.816_mRNA and bin3_SPAdes_re-assembly_contigs.fa_assembly.RAST.CDS.816 and bin3_SPAdes_re-assembly_contigs.fa_assembly.RAST.CDS.1875_mRNA)

25. Nicotinate-nucleotide:dimethylbenzimidazole phospho-D-ribosyltransferase, EC 2.4.2.21
   Nicotinate ribonucleotide + Dimethylbenzimidazole → H+ + Niacin + alpha-Ribazole 5'-phosphate  (cytosol)

26. alpha-ribazole 5-phosphate phosphatase, EC 3.1.3.73
   alpha-Ribazole 5'-phosphate + H2O → alpha-Ribazole + Phosphate  (cytosol)

Genes: bin3_SPAdes_re-assembly_contigs.fa_assembly.RAST.CDS.2823, bin3_SPAdes_re-assembly_contigs.fa_assembly.RAST.CDS.2823_mRNA, bin3_SPAdes_re-assembly_contigs.fa_assembly.RAST.CDS.3916_mRNA, bin3_SPAdes_re-assembly_contigs.fa_assembly.RAST.CDS.3916, bin3_SPAdes_re-assembly_contigs.fa_assembly.RAST.CDS.3979, bin3_SPAdes_re-assembly_contigs.fa_assembly.RAST.CDS.3979_mRNA, bin3_SPAdes_re-assembly_contigs.fa_assembly.RAST.CDS.1913_mRNA, bin3_SPAdes_re-assembly_contigs.fa_assembly.RAST.CDS.1913, bin3_SPAdes_re-assembly_contigs.fa_assembly.RAST.CDS.967, bin3_SPAdes_re-assembly_contigs.fa_assembly.RAST.CDS.2458, bin3_SPAdes_re-assembly_contigs.fa_assembly.RAST.CDS.2458_mRNA, bin3_SPAdes_re-assembly_contigs.fa_assembly.RAST.CDS.3917, bin3_SPAdes_re-assembly_contigs.fa_assembly.RAST.CDS.3917_mRNA, bin3_SPAdes_re-assembly_contigs.fa_assembly.RAST.CDS.1320, bin3_SPAdes_re-assembly_contigs.fa_assembly.RAST.CDS.1320_mRNA, bin3_SPAdes_re-assembly_contigs.fa_assembly.RAST.CDS.2391_mRNA, bin3_SPAdes_re-assembly_contigs.fa_assembly.RAST.CDS.2391, bin3_SPAdes_re-assembly_contigs.fa_assembly.RAST.CDS.1295, bin3_SPAdes_re-assembly_contigs.fa_assembly.RAST.CDS.1185_mRNA, bin3_SPAdes_re-assembly_contigs.fa_assembly.RAST.CDS.1295_mRNA, bin3_SPAdes_re-assembly_contigs.fa_assembly.RAST.CDS.1185, bin3_SPAdes_re-assembly_contigs.fa_assembly.RAST.CDS.4171_mRNA, bin3_SPAdes_re-assembly_contigs.fa_assembly.RAST.CDS.971_mRNA, bin3_SPAdes_re-assembly_contigs.fa_assembly.RAST.CDS.4171, bin3_SPAdes_re-assembly_contigs.fa_assembly.RAST.CDS.971, bin3_SPAdes_re-assembly_contigs.fa_assembly.RAST.CDS.1253_mRNA, bin3_SPAdes_re-assembly_contigs.fa_assembly.RAST.CDS.1253, bin3_SPAdes_re-assembly_contigs.fa_assembly.RAST.CDS.1186, bin3_SPAdes_re-assembly_contigs.fa_assembly.RAST.CDS.1186_mRNA, bin3_SPAdes_re-assembly_contigs.fa_assembly.RAST.CDS.2821_mRNA, bin3_SPAdes_re-assembly_contigs.fa_assembly.RAST.CDS.2821, bin3_SPAdes_re-assembly_contigs.fa_assembly.RAST.CDS.3144_mRNA, bin3_SPAdes_re-assembly_contigs.fa_assembly.RAST.CDS.3144, bin3_SPAdes_re-assembly_contigs.fa_assembly.RAST.CDS.1875, bin3_SPAdes_re-assembly_contigs.fa_assembly.RAST.CDS.816_mRNA, bin3_SPAdes_re-assembly_contigs.fa_assembly.RAST.CDS.816, bin3_SPAdes_re-assembly_contigs.fa_assembly.RAST.CDS.1875_mRNA, bin3_SPAdes_re-assembly_contigs.fa_assembly.RAST.CDS.2822, bin3_SPAdes_re-assembly_contigs.fa_assembly.RAST.CDS.2822_mRNA